bc1009 (lanl/metconsin): Streptomycin biosynthesis
Organism: an organism or community that the file does not name
4 reactions and 2 genes.
The model file names no subsystems; reactions are grouped by the subsystem or pathway that their identifiers have in BiGG, VMH, KEGG or MetaCyc, so a group may be only a fragment of its pathway.

1. dTTP:alpha-D-glucose-1-phosphate thymidylyltransferase (rxn01675_c0), EC 2.7.7.24
   TTP + Glucose-1-phosphate → PPi + dTDPglucose  (cytosol)
   Rhea 15228; KEGG R02328; MetaNetX MNXR141930, MNXR99846

2. dTDPglucose 4,6-hydro-lyase (rxn01997_c0), EC 4.2.1.46
   dTDPglucose → H2O + dTDP-4-oxo-6-deoxy-D-glucose  (cytosol)
   Genes: BBIDGCOI_04774 and BBIDGCOI_04776
   Rhea 17224; KEGG R06513; MetaNetX MNXR104761

3. dTDP-4-dehydro-6-deoxy-D-glucose 3,5-epimerase (rxn02000_c0), EC 5.1.3.13
   dTDP-4-oxo-6-deoxy-D-glucose → dTDP-4-oxo-L-rhamnose  (cytosol)
   Rhea 16972; KEGG R06514; MetaNetX MNXR104759

4. dTDP-6-deoxy-L-mannose:NADP+ 4-oxidoreductase (rxn02003_c0), EC 1.1.1.133
   NADPH + H+ + dTDP-4-oxo-L-rhamnose → NADP + dTDP-rhamnose  (cytosol)
   Rhea 21799; KEGG R02777; MetaNetX MNXR139139, MNXR104760